Phenylalanine, tyrosine and tryptophan biosynthesis in Pseudomonas paraeruginosa PA7
Subsystem of Pseudomonas_aeruginosa_PA7_SEED_model (liaochen1988/Source_code_for_Pseudomonas_Metabolomics_Paper), a genome-scale metabolic model of Pseudomonas paraeruginosa PA7. It holds 20 reactions and 27 genes.
The model file names no subsystems; reactions are grouped by the subsystem or pathway that their identifiers have in BiGG, VMH, KEGG or MetaCyc, so a group may be only a fragment of its pathway.

1. ATP:shikimate 3-phosphotransferase, EC 2.7.1.71
   ATP + Shikimate <=> ADP + H+ + 3-phosphoshikimate  (cytosol_0)
   Genes: fig|287.6657.peg.5683

2. Phosphoenolpyruvate 3 phosphoshikimate 5 O 1 carboxyvinyl transferase, EC 2.5.1.19
   3-phosphoshikimate + Phosphoenolpyruvate => Phosphate + 5-O--1-Carboxyvinyl-3-phosphoshikimate  (cytosol_0)
   Genes: unknown gene

3. 5 O 1 Carboxyvinyl 3 phosphoshikimate phosphate lyase chorismate forming, EC 4.2.3.5
   5-O--1-Carboxyvinyl-3-phosphoshikimate => Phosphate + Chorismate  (cytosol_0)
   Genes: fig|287.6657.peg.3539

4. Chorismate pyruvate-lyase (amino-accepting), EC 4.1.3.27
   L-Glutamine + Chorismate => Pyruvate + L-Glutamate + H+ + Anthranilate  (cytosol_0)
   Genes: (fig|287.6657.peg.792 and fig|287.6657.peg.754) or fig|287.6657.peg.4660

5. N 5 Phospho D ribosylanthranilate pyrophosphate phosphoribosyl transferase, EC 2.4.2.18
   Anthranilate + PRPP => PPi + H+ + N-5-phosphoribosyl-anthranilate  (cytosol_0)
   Genes: fig|287.6657.peg.793

6. N-(5-Phospho-beta-D-ribosyl)anthranilate ketol-isomerase, EC 5.3.1.24
   N-5-phosphoribosyl-anthranilate <=> 1-(2-carboxyphenylamino)-1-deoxyribulose 5-phosphate  (cytosol_0)
   Genes: fig|287.6657.peg.1985

7. 1 2 Carboxyphenylamino 1 deoxy D ribulose 5 phosphate carboxy lyasecyclizing, EC 4.1.1.48
   H+ + 1-(2-carboxyphenylamino)-1-deoxyribulose 5-phosphate => H2O + CO2 + Indoleglycerol phosphate  (cytosol_0)
   Genes: fig|287.6657.peg.794

8. 1S 2R 1 C indol 3 ylglycerol 3 phosphate D glyceraldehyde 3 phosphate lyase, EC 4.1.2.8, 4.2.1.20
   Indoleglycerol phosphate <=> Glyceraldehyde3-phosphate + indol  (cytosol_0)
   Genes: (fig|287.6657.peg.37 and fig|287.6657.peg.38) or fig|287.6657.peg.5889

9. L serine hydro lyase adding indole L tryptophan forming, EC 4.2.1.122, 4.2.1.20
   L-Serine + indol => H2O + L-Tryptophan  (cytosol_0)
   Genes: (fig|287.6657.peg.38 and fig|287.6657.peg.37) or fig|287.6657.peg.5889

10. Chorismate pyruvatemutase, EC 5.4.99.5
   Chorismate => Prephenate  (cytosol_0)
   Genes: fig|287.6657.peg.5831

11. Prephenate:NAD+ oxidoreductase(decarboxylating), EC 1.3.1.12
   NAD + Prephenate => NADH + CO2 + p-hydroxyphenylpyruvate  (cytosol_0)
   Genes: fig|287.6657.peg.1930

12. Prephenate:NADP+ oxidoreductase(decarboxylating), EC 1.3.1.13
   NADP + Prephenate => NADPH + CO2 + p-hydroxyphenylpyruvate  (cytosol_0)
   Genes: fig|287.6657.peg.1930

13. prephenate hydro lyase decarboxylating phenylpyruvate forming, EC 4.2.1.51, 4.2.1.91
   H+ + Prephenate => H2O + CO2 + Phenylpyruvate  (cytosol_0)
   Genes: fig|287.6657.peg.1623 or fig|287.6657.peg.1928

14. L arogenate 2 oxoglutarate aminotransferase, EC 2.6.1.57, 2.6.1.78
   Oxaloacetate + Pretyrosine <=> L-Aspartate + Prephenate  (cytosol_0)
   Genes: fig|287.6657.peg.1958 or fig|287.6657.peg.2659 or fig|287.6657.peg.1929 or fig|287.6657.peg.4558

15. chorismate pyruvate lyase amino accepting anthranilate forming, EC 4.1.3.27
   NH3 + Chorismate => H2O + Pyruvate + H+ + Anthranilate  (cytosol_0)
   Genes: (fig|287.6657.peg.754 and fig|287.6657.peg.792) or fig|287.6657.peg.4660

16. Shikimate NADP 3 oxidoreductase, EC 1.1.1.25, 1.1.1.282
   NADP + Shikimate <=> NADPH + H+ + 3-Dehydroshikimate  (cytosol_0)
   Genes: fig|287.6657.peg.26 or fig|287.6657.peg.333

17. L arogenate hydro lyase decarboxylating L phenylalanine forming, EC 4.2.1.51, 4.2.1.91
   H+ + Pretyrosine => H2O + CO2 + L-Phenylalanine  (cytosol_0)
   Genes: fig|287.6657.peg.1623

18. Phosphoenolpyruvate D erythrose 4 phosphate C 1 carboxyvinyltransferase phosphate hydrolysing 2 carboxy 2 oxoethyl forming, EC 2.5.1.54, 4.1.2.15
   H2O + Phosphoenolpyruvate + D-Erythrose4-phosphate => Phosphate + DAHP  (cytosol_0)
   Genes: (fig|287.6657.peg.2180 or fig|287.6657.peg.3505) and fig|287.6657.peg.2272 and unknown gene

19. 2 Dehydro 3 deoxy D arabino heptonate 7 phosphate phosphate lyase cyclyzing, EC 4.2.3.4
   DAHP => Phosphate + 5-Dehydroquinate  (cytosol_0)
   Genes: fig|287.6657.peg.5682

20. 3-Dehydroquinate hydro-lyase, EC 4.2.1.10
   5-Dehydroquinate => H2O + 3-Dehydroshikimate  (cytosol_0)
   Genes: fig|287.6657.peg.334 or fig|287.6657.peg.5482